One subsystem of AGORA2 Acinetobacter baumannii Naval 57, a genome-scale metabolic model of Acinetobacter baumannii Naval 57, version 2.01: 3 reactions and 2 genes.

- H+ + NADH + Nitrate -> H2O + NAD+ + Nitrite in the cytosol. nitrate reductase NADH (EC 1.7.1.1), encoded by 903927.3.2016_34.peg.
- H+ + NADPH + Nitrate -> H2O + NADP+ + Nitrite in the cytosol. nitrate reductase NADPH (EC 1.7.1.3), encoded by 903927.3.2016_34.peg. MetaNetX MNXR6576.
- H2O + 2 H+ + (-)-Ureidoglycolate -> CO2 + glyoxylate + 2 Ammonium in the cytosol. Ureidoglycolate hydrolase (EC 3.5.3.19), encoded by ACINNAV57_RS23145. MetaNetX MNXR84388.

Subsystem: Nitrogen metabolism